One subsystem of AGORA2 Escherichia coli EC4402, a genome-scale metabolic model of Escherichia coli EC4402, version 2.01: 14 reactions and 19 genes.

reaction | equation | compartment | EC | gene rule | PMID
Alanine Racemase | L-alanine ⇌ D-alanine | cytosol | 5.1.1.1 | 1005530.3.1632.peg or 1005530.3.4855.peg | -
D-alanine--D-alanine ligase (EC 6.3.2.4) | 2 D-alanine + ATP → ADP + D-Alanyl-D-alanine + H+ + phosphate | cytosol | 6.3.2.4 | - | -
D-Amino acid dehydrogenase | D-alanine + FAD + H2O → FADH2 + Ammonium + Pyruvate | cytosol | 1.4.99.1 | ECEC4402_RS09260 or WP_001266908.1 | -
N-Acetyl-L-Aspartate Amidohydrolase | N-acetyl-L-aspartate(2-) + H2O → Acetate + L-aspartate | cytosol | 3.5.1.15 | ECEC4402_RS13000 | -
Argininosuccinate Synthase | L-aspartate + ATP + L-citrulline → AMP + N(omega)-(L-Arginino)succinate + H+ + Diphosphate | cytosol | 6.3.4.5 | 1005530.3.3900_23.peg | -
Argininosuccinate Lyase | N(omega)-(L-Arginino)succinate ⇌ L-arginine + Fumarate | cytosol | 4.3.2.1 | 1005530.3.1561_25.peg or 1005530.3.4751_26.peg | -
Asparagine Synthase (Glutamine-Hydrolysing) | L-aspartate + ATP + L-glutamine + H2O → AMP + L-asparagine + L-glutamate + H+ + Diphosphate | cytosol | 6.3.5.4 | 1005530.3.800_11.peg | -
L Aspartate ammonia ligase ADP forming | L-aspartate + ATP + Ammonium ⇌ ADP + L-asparagine + H+ + phosphate | cytosol | - | ECEC4402_RS20985 | -
L-Asparagine:hydroxylamine gamma-aspartyltransferase | L-asparagine + H+ + Hydroxylamine ⇌ L-Aspartylhydroxamate + Ammonium | cytosol | - | WP_000785835.1 | -
L-Asparagine Amidohydrolase / Cyanoamino Acid Metabolism / Nitrogen Metabolism Ec:3.5.1.1 Ec:3.5.1.38 | L-asparagine + H2O → L-aspartate + Ammonium | cytosol | 3.5.1.38 | 1005530.3.2262_16.peg or 1005530.3.3683_15.peg | -
asparagine synthetase | L-aspartate + ATP + Ammonium → AMP + L-asparagine + H+ + Diphosphate | cytosol | 6.3.1.1 | 1005530.3.4538.peg | -
L-aspartase | L-aspartate → Fumarate + Ammonium | cytosol | 4.3.1.1 | WP_000069437.1 or ECEC4402_RS27525 | -
Aspartate Transaminase | 2-Oxoglutarate + L-aspartate ⇌ L-glutamate + Oxaloacetate | cytosol | 2.6.1.1 | 1005530.3.1115.peg | -
threo-3-hydroxy-L-aspartate ammonia-lyase | threo-3-Hydroxy-L-aspartate ⇌ Ammonium + Oxaloacetate | cytosol | - | WP_000695037.1 or ECEC4402_RS04685 | -

Genes: 1005530.3.1632.peg, 1005530.3.4855.peg, 1005530.3.1561_25.peg, 1005530.3.4751_26.peg, 1005530.3.3900_23.peg, 1005530.3.800_11.peg, 1005530.3.4538.peg, ECEC4402_RS20985, WP_000069437.1, ECEC4402_RS27525, 1005530.3.1115.peg, ECEC4402_RS09260, WP_001266908.1, WP_000785835.1, ECEC4402_RS13000, WP_000695037.1, ECEC4402_RS04685, 1005530.3.2262_16.peg, 1005530.3.3683_15.peg

Subsystem: Alanine and aspartate metabolism